AGORA 1.03 Exiguobacterium aurantiacum DSM 6208: Vitamin B6 metabolism
Organism: Exiguobacterium aurantiacum DSM 6208
3 reactions and 4 genes.

1. Erythrose 4-phosphate dehydrogenase (E4PD), EC 1.2.1.72
   D-Erythrose 4-phosphate + H2O + NAD+ <-> 4-Phospho-D-erythronate + 2 H+ + NADH  (cytosol)
   Genes: g.241173.CDS.1031

2. Pyridoxine biosynthesis glutamine amidotransferase (PLPS)
   Glyceraldehyde 3-phosphate + L-glutamine + D-ribulose 5-phosphate(2-) -> L-glutamate(1-) + 3 H2O + H+ + phosphate + Pyridoxal 5-phosphate  (cytosol)
   Genes: g.241173.CDS.300 or g.241173.CDS.359

3. O-Phospho-4-hydroxy-L-threonine:2-oxoglutarate aminotransferase (OHPBAT), EC 2.6.1.52
   L-glutamate(1-) + 2-Oxo-3-hydroxy-4-phosphobutanoate <-> 2-Oxoglutarate + O-Phospho-4-hydroxy-L-threonine  (cytosol)
   Genes: g.241173.CDS.1121

Genes: g.241173.CDS.1031, g.241173.CDS.1121, g.241173.CDS.300, g.241173.CDS.359